Cardiolipin Biosynthesis CL(a-13:0/15:0/16:0/17:0) (SMP0231997)

Organism: Homo sapiens
Category: Metabolite Pathway / Metabolic

Description
Cardiolipin (CL) is an important component of the inner mitochondrial membrane where it constitutes about 20% of the total lipid composition. It is essential for the optimal function of numerous enzymes that are involved in mitochondrial energy metabolism (Wikipedia). Cardiolipin biosynthesis occurs mainly in the mitochondria, but there also exists an alternative synthesis route for CDP-diacylglycerol that takes place in the endoplasmic reticulum. This second route may supplement this pathway. All membrane-localized enzymes are coloured dark green in the image. First, dihydroxyacetone phosphate (or glycerone phosphate) from glycolysis is used by the cytosolic enzyme glycerol-3-phosphate dehydrogenase [NAD(+)] to synthesize sn-glycerol 3-phosphate. Second, the mitochondrial outer membrane enzyme glycerol-3-phosphate acyltransferase esterifies an acyl-group to the sn-1 position of sn-glycerol 3-phosphate to form 1-acyl-sn-glycerol 3-phosphate (lysophosphatidic acid or LPA). Third, the enzyme 1-acyl-sn-glycerol-3-phosphate acyltransferase converts LPA into phosphatidic acid (PA or 1,2-diacyl-sn-glycerol 3-phosphate) by esterifying an acyl-group to the sn-2 position of the glycerol backbone. PA is then transferred to the inner mitochondrial membrane to continue cardiolipin synthesis. Fourth, magnesium-dependent phosphatidate cytidylyltransferase catalyzes the conversion of PA into CDP-diacylglycerol. Fifth, CDP-diacylglycerol--glycerol-3-phosphate 3-phosphatidyltransferase synthesizes phosphatidylglycerophosphate (PGP). Sixth, phosphatidylglycerophosphatase and protein-tyrosine phosphatase dephosphorylates PGP to form phosphatidylglycerol (PG). Last, cardiolipin synthase catalyzes the synthesis of cardiolipin by transferring a phosphatidyl group from a second CDP-diacylglycerol to PG. It requires a divalent metal cation cofactor.

Proteins
Glycerol-3-phosphate dehydrogenase [NAD(+)], cytoplasmic (GPD1, P21695); 1-Acyl-sn-glycerol-3-phosphate acyltransferase epsilon (AGPAT5, Q9NUQ2); Phosphatidate cytidylyltransferase 2 (CDS2, O95674); CDP-diacylglycerol--glycerol-3-phosphate 3-phosphatidyltransferase, mitochondrial (PGS1, Q32NB8); Phosphatidylglycerophosphatase and protein-tyrosine phosphatase 1 (PTPMT1, Q8WUK0); Cardiolipin synthase (CRLS1, Q9UJA2); Glycerol-3-phosphate acyltransferase

Genes in the diagram
GPAM

Metabolites
Anteisotridecanoyl-CoA; Coenzyme A; Cytidine monophosphate; Cytidine triphosphate; Dihydroxyacetone phosphate; Glycerol 3-phosphate; Hydrogen Ion; LysoPA(a-13:0/0:0); NAD; NADH; Pentadecanoyl-CoA; PG(16:0/16:0); Phosphate; Pyrophosphate; Water

Reactions among these elements
1. Dihydroxyacetone phosphate + NADH => Glycerol 3-phosphate + NAD; catalyst: Glycerol-3-phosphate dehydrogenase [NAD(+)], cytoplasmic (GPD1)
2. Anteisotridecanoyl-CoA + Glycerol 3-phosphate => Coenzyme A + LysoPA(a-13:0/0:0); catalyst: Glycerol-3-phosphate acyltransferase (GPAM)

References
PMID 16678169, PMID 21173190, PMID 22409430, PMID 16460752, PMID 24549054, PMID 7772607, PMID 14702039, PMID 17974005